Pantoea.dispersa_21_model (LanCong07/maize): Transport of unknown mechanism
Organism: Pantoea dispersa
4 reactions.
The model file names no subsystems; reactions are grouped by the subsystem or pathway that their identifiers have in BiGG, VMH, KEGG or MetaCyc, so a group may be only a fragment of its pathway.

1. DH23t
   2,3-Dihydroxybenzoate [cytosol] + H+ [cytosol] → 2,3-dihydroxybenzoate [extracellular space]

Boundary reactions, cytosol, both ways: 4-Aminobenzoate.

Boundary reactions, extracellular space, both ways: (R)-Pantothenate; Thiamin.